Cardiolipin Biosynthesis CL(a-13:0/a-15:0/a-17:0/i-13:0) (SMP0044028, PW044932)

Organism: Homo sapiens
Category: Disease

Summary:
Cardiolipin (CL) is an important component of the inner mitochondrial membrane where it constitutes about 20% of the total lipid composition. It is essential for the optimal function of numerous enzymes that are involved in mitochondrial energy metabolism. (Wikipedia) Cardiolipin biosynthesis occurs mainly in the mitochondria, but there also exists an alternative synthesis route for CDP-diacylglycerol that takes place in the endoplasmic reticulum. This second route may supplement this pathway. All membrane-localized enzymes are coloured dark green in the image. First, dihydroxyacetone phosphate (or glycerone phosphate) from glycolysis is used by the cytosolic enzyme glycerol-3-phosphate dehydrogenase [NAD(+)] to synthesize sn-glycerol 3-phosphate. Second, the mitochondrial outer membrane enzyme glycerol-3-phosphate acyltransferase esterifies an acyl-group to the sn-1 position of sn-glycerol 3-phosphate to form 1-acyl-sn-glycerol 3-phosphate (lysophosphatidic acid or LPA). Third, the enzyme 1-acyl-sn-glycerol-3-phosphate acyltransferase converts LPA into phosphatidic acid (PA or 1,2-diacyl-sn-glycerol 3-phosphate) by esterifying an acyl-group to the sn-2 position of the glycerol backbone. PA is then transferred to the inner mitochondrial membrane to continue cardiolipin synthesis. Fourth, magnesium-dependent phosphatidate cytidylyltransferase catalyzes the conversion of PA into CDP-diacylglycerol. Fifth, CDP-diacylglycerol--glycerol-3-phosphate 3-phosphatidyltransferase synthesizes phosphatidylglycerophosphate (PGP). Sixth, phosphatidylglycerophosphatase and protein-tyrosine phosphatase dephosphorylates PGP to form phosphatidylglycerol (PG). Last, cardiolipin synthase catalyzes the synthesis of cardiolipin by transferring a phosphatidyl group from a second CDP-diacylglycerol to PG. It requires a divalent metal cation cofactor. Newly synthesized cardiolipins undergo remodeling, a process carried out by the enzyme tafazzin. A mutated tafazzin gene disrupts this post-synthetic remodeling and causes Barth syndrome (BTHS), an X-linked human disease (PMID: 16973164). BTHS patients seem to lack acyl specificity and consequently, many potential cardiolipin species can exist (PMID: 16226238).

Steps:
1. NADH + Dihydroxyacetone phosphate + Hydrogen Ion => NAD + Glycerol 3-phosphate; catalysed by Glycerol-3-phosphate dehydrogenase [NAD(+)], cytoplasmic (GPD1)
2. Anteisotridecanoyl-CoA + Glycerol 3-phosphate => Coenzyme A + LPA(a-13:0/0:0); catalysed by Glycerol-3-phosphate acyltransferase 1, mitochondrial (GPAM)
3. Anteisopentadecanoyl-CoA + LPA(a-13:0/0:0) => Coenzyme A + PA(a-13:0/a-15:0); catalysed by 1-acyl-sn-glycerol-3-phosphate acyltransferase epsilon (AGPAT5)
4. Cytidine triphosphate + PA(a-13:0/a-15:0) => CDP-DG(a-13:0/a-15:0) + Pyrophosphate; catalysed by Phosphatidate cytidylyltransferase 2 (CDS2); EC 2.7.7.41
5. CDP-DG(a-13:0/a-15:0) + Glycerol 3-phosphate => Cytidine monophosphate + PGP(a-13:0/a-15:0); catalysed by CDP-diacylglycerol--glycerol-3-phosphate 3-phosphatidyltransferase, mitochondrial (PGS1); EC 2.7.8.5
6. Water + PGP(a-13:0/a-15:0) => PG(a-13:0/a-15:0) + Phosphate; catalysed by Phosphatidylglycerophosphatase and protein-tyrosine phosphatase 1 (PTPMT1)
7. PG(a-13:0/a-15:0) + CDP-DG(a-17:0/i-13:0) => Cytidine monophosphate + CL(a-13:0/a-15:0/a-17:0/i-13:0); catalysed by Cardiolipin synthase (CRLS1)

Linked pathways:
Glycolysis via Dihydroxyacetone phosphate

Proteins:
Phosphatidate cytidylyltransferase 2 (CDS2, O95674); Cardiolipin synthase (CRLS1, Q9UJA2); CDP-diacylglycerol--glycerol-3-phosphate 3-phosphatidyltransferase, mitochondrial (PGS1, Q32NB8); Glycerol-3-phosphate acyltransferase 1, mitochondrial (GPAM, Q9HCL2); Glycerol-3-phosphate dehydrogenase [NAD(+)], cytoplasmic (GPD1, P21695); Phosphatidylglycerophosphatase and protein-tyrosine phosphatase 1 (PTPMT1, Q8WUK0); 1-acyl-sn-glycerol-3-phosphate acyltransferase epsilon (AGPAT5, Q9NUQ2)

Metabolites:
Anteisopentadecanoyl-CoA; Anteisotridecanoyl-CoA; CDP-DG(a-13:0/a-15:0); CDP-DG(a-17:0/i-13:0); CL(a-13:0/a-15:0/a-17:0/i-13:0); Coenzyme A; Cytidine monophosphate; Cytidine triphosphate; Dihydroxyacetone phosphate; Glycerol 3-phosphate; Hydrogen Ion; LPA(a-13:0/0:0); NAD; NADH; PA(a-13:0/a-15:0); PG(a-13:0/a-15:0); PGP(a-13:0/a-15:0); Phosphate; Pyrophosphate; Water

References:
PMID 16678169, PMID 21173190, PMID 22409430, PMID 18238778, PMID 16460752, PMID 24549054, PMID 7772607, PMID 14702039, PMID 17974005